EMBL GEMs Enterococcus phoeniculicola ATCC BAA 412: Cell Envelope Biosynthesis
Organism: Enterococcus phoeniculicola ATCC BAA 412
111 reactions and 38 genes.
The model file names no subsystems; reactions are grouped by the subsystem or pathway that their identifiers have in BiGG, VMH, KEGG or MetaCyc, so a group may be only a fragment of its pathway.

1. 3-oxoacyl-[acyl-carrier-protein] reductase (n-C4:0) (3OAR40), EC 1.1.1.100
   Acetoacetyl-ACP + H+ + NADPH ⇌ (3R)-3-Hydroxyacyl-[acyl-carrier protein] + NADP+  (cytosol)
   Genes: WP_010767252.1 or WP_010767625.1

2. 3-hydroxyacyl-[acyl-carrier-protein] dehydratase (n-C4:0) (3HAD40), EC 4.2.1.58
   (3R)-3-Hydroxyacyl-[acyl-carrier protein] → But-2-enoyl-[acyl-carrier protein] + H2O  (cytosol)
   Genes: WP_034685446.1

3. Enoyl-[acyl-carrier-protein] reductase (NADH) (n-C4:0) (EAR40x), EC 2.3.1.-
   But-2-enoyl-[acyl-carrier protein] + H+ + NADH → Butyryl-ACP (n-C4:0ACP) + NAD+  (cytosol)
   Genes: WP_010767610.1 or WP_010767864.1

4. 3-oxoacyl-[acyl-carrier-protein] synthase (n-C6:0) (3OAS60), EC 2.3.1.86
   Butyryl-ACP (n-C4:0ACP) + H+ + Malonyl-[acyl-carrier protein] → 3-Oxohexanoyl-[acyl-carrier protein] + Acyl carrier protein + CO2  (cytosol)
   Genes: WP_010767253.1 or WP_034685445.1

5. 3-oxoacyl-[acyl-carrier-protein] reductase (n-C6:0) (3OAR60), EC 2.3.1.86
   3-Oxohexanoyl-[acyl-carrier protein] + H+ + NADPH ⇌ (R)-3-Hydroxyhexanoyl-[acyl-carrier protein] + NADP+  (cytosol)
   Genes: WP_010767252.1 or WP_010767625.1

6. 3-hydroxyacyl-[acyl-carrier-protein] dehydratase (n-C6:0) (3HAD60), EC 4.2.1.59
   (R)-3-Hydroxyhexanoyl-[acyl-carrier protein] → H2O + Trans-Hex-2-enoyl-[acyl-carrier protein]  (cytosol)
   Genes: WP_034685446.1

7. Enoyl-[acyl-carrier-protein] reductase (NADH) (n-C6:0) (EAR60x), EC 2.3.1.-
   H+ + NADH + Trans-Hex-2-enoyl-[acyl-carrier protein] → Hexanoyl-ACP (n-C6:0ACP) + NAD+  (cytosol)
   Genes: WP_010767610.1 or WP_010767864.1

8. 3-oxoacyl-[acyl-carrier-protein] synthase (n-C8:0) (3OAS80), EC 2.3.1.86
   H+ + Hexanoyl-ACP (n-C6:0ACP) + Malonyl-[acyl-carrier protein] → 3-Oxooctanoyl-[acyl-carrier protein] + Acyl carrier protein + CO2  (cytosol)
   Genes: WP_010767253.1 or WP_034685445.1

9. 3-oxoacyl-[acyl-carrier-protein] reductase (n-C8:0) (3OAR80), EC 2.3.1.86
   3-Oxooctanoyl-[acyl-carrier protein] + H+ + NADPH ⇌ (R)-3-Hydroxyoctanoyl-[acyl-carrier protein] + NADP+  (cytosol)
   Genes: WP_010767252.1 or WP_010767625.1

10. 3-hydroxyacyl-[acyl-carrier-protein] dehydratase (n-C8:0) (3HAD80), EC 4.2.1.59
   (R)-3-Hydroxyoctanoyl-[acyl-carrier protein] → H2O + Trans-Oct-2-enoyl-[acyl-carrier protein]  (cytosol)
   Genes: WP_034685446.1

11. Enoyl-[acyl-carrier-protein] reductase (NADH) (n-C8:0) (EAR80x), EC 2.3.1.-
   H+ + NADH + Trans-Oct-2-enoyl-[acyl-carrier protein] → NAD+ + Octanoyl-ACP (n-C8:0ACP)  (cytosol)
   Genes: WP_010767610.1 or WP_010767864.1

12. 3-oxoacyl-[acyl-carrier-protein] synthase (n-C10:0) (3OAS100), EC 2.3.1.86
   H+ + Malonyl-[acyl-carrier protein] + Octanoyl-ACP (n-C8:0ACP) → 3-Oxodecanoyl-[acyl-carrier protein] + Acyl carrier protein + CO2  (cytosol)
   Genes: WP_010767253.1 or WP_034685445.1

13. 3-oxoacyl-[acyl-carrier-protein] reductase (n-C10:0) (3OAR100), EC 2.3.1.86
   3-Oxodecanoyl-[acyl-carrier protein] + H+ + NADPH ⇌ (R)-3-Hydroxydecanoyl-[acyl-carrier protein] + NADP+  (cytosol)
   Genes: WP_010767252.1 or WP_010767625.1

14. 3-hydroxyacyl-[acyl-carrier-protein] dehydratase (n-C10:0) (3HAD100), EC 4.2.1.59
   (R)-3-Hydroxydecanoyl-[acyl-carrier protein] → H2O + Trans-Dec-2-enoyl-[acyl-carrier protein]  (cytosol)
   Genes: WP_034685446.1

15. Enoyl-[acyl-carrier-protein] reductase (NADH) (n-C10:0) (EAR100x), EC 2.3.1.-
   H+ + NADH + Trans-Dec-2-enoyl-[acyl-carrier protein] → Decanoyl-ACP (n-C10:0ACP) + NAD+  (cytosol)
   Genes: WP_010767610.1 or WP_010767864.1

16. 3-oxoacyl-[acyl-carrier-protein] synthase (n-C12:0) (3OAS120), EC 2.3.1.86
   Decanoyl-ACP (n-C10:0ACP) + H+ + Malonyl-[acyl-carrier protein] → 3-Oxododecanoyl-[acyl-carrier protein] + Acyl carrier protein + CO2  (cytosol)
   Genes: WP_010767253.1 or WP_034685445.1

17. 3-oxoacyl-[acyl-carrier-protein] reductase (n-C12:0) (3OAR120), EC 2.3.1.86
   3-Oxododecanoyl-[acyl-carrier protein] + H+ + NADPH ⇌ (R)-3-Hydroxydodecanoyl-[acyl-carrier protein] + NADP+  (cytosol)
   Genes: WP_010767252.1 or WP_010767625.1

18. 3-hydroxyacyl-[acyl-carrier-protein] dehydratase (n-C12:0) (3HAD120), EC 4.2.1.59
   (R)-3-Hydroxydodecanoyl-[acyl-carrier protein] → H2O + Trans-Dodec-2-enoyl-[acyl-carrier protein]  (cytosol)
   Genes: WP_034685446.1

19. Enoyl-[acyl-carrier-protein] reductase (NADH) (n-C12:0) (EAR120x), EC 2.3.1.-
   H+ + NADH + Trans-Dodec-2-enoyl-[acyl-carrier protein] → Dodecanoyl-ACP (n-C12:0ACP) + NAD+  (cytosol)
   Genes: WP_010767610.1 or WP_010767864.1

20. 3-oxoacyl-[acyl-carrier-protein] synthase (n-C14:0) (3OAS140), EC 2.3.1.86
   Dodecanoyl-ACP (n-C12:0ACP) + H+ + Malonyl-[acyl-carrier protein] → 3-Oxotetradecanoyl-[acyl-carrier protein] + Acyl carrier protein + CO2  (cytosol)
   Genes: WP_010767253.1 or WP_034685445.1

21. 3-oxoacyl-[acyl-carrier-protein] reductase (n-C14:0) (3OAR140), EC 2.3.1.86
   3-Oxotetradecanoyl-[acyl-carrier protein] + H+ + NADPH ⇌ (R)-3-Hydroxytetradecanoyl-[acyl-carrier protein] + NADP+  (cytosol)
   Genes: WP_010767252.1 or WP_010767625.1

22. 3-hydroxyacyl-[acyl-carrier-protein] dehydratase (n-C14:0) (3HAD140), EC 4.2.1.59
   (R)-3-Hydroxytetradecanoyl-[acyl-carrier protein] → H2O + Trans-Tetradec-2-enoyl-[acyl-carrier protein]  (cytosol)
   Genes: WP_034685446.1

23. Enoyl-[acyl-carrier-protein] reductase (NADH) (n-C14:0) (EAR140x), EC 2.3.1.-
   H+ + NADH + Trans-Tetradec-2-enoyl-[acyl-carrier protein] → Myristoyl-ACP (n-C14:0ACP) + NAD+  (cytosol)
   Genes: WP_010767610.1 or WP_010767864.1

24. 3-oxoacyl-[acyl-carrier-protein] synthase (n-C16:0) (3OAS160), EC 2.3.1.86
   H+ + Malonyl-[acyl-carrier protein] + Myristoyl-ACP (n-C14:0ACP) → 3-Oxohexadecanoyl-[acyl-carrier protein] + Acyl carrier protein + CO2  (cytosol)
   Genes: WP_010767253.1 or WP_034685445.1

25. 3-oxoacyl-[acyl-carrier-protein] reductase (n-C16:0) (3OAR160), EC 2.3.1.86
   3-Oxohexadecanoyl-[acyl-carrier protein] + H+ + NADPH ⇌ R-3-hydroxypalmitoyl-[acyl-carrier protein] + NADP+  (cytosol)
   Genes: WP_010767252.1 or WP_010767625.1

26. 3-hydroxyacyl-[acyl-carrier-protein] dehydratase (n-C16:0) (3HAD160), EC 4.2.1.59
   R-3-hydroxypalmitoyl-[acyl-carrier protein] → H2O + Trans-Hexadec-2-enoyl-[acyl-carrier protein]  (cytosol)
   Genes: WP_034685446.1

27. Enoyl-[acyl-carrier-protein] reductase (NADH) (n-C16:0) (EAR160x), EC 1.3.1.9
   H+ + NADH + Trans-Hexadec-2-enoyl-[acyl-carrier protein] → NAD+ + Palmitoyl-ACP (n-C16:0ACP)  (cytosol)
   Genes: WP_010767610.1 or WP_010767864.1

28. 3-oxoacyl-[acyl-carrier-protein] synthase (n-C18:0) (3OAS180), EC 2.3.1.41
   H+ + Malonyl-[acyl-carrier protein] + Palmitoyl-ACP (n-C16:0ACP) → 3-Oxooctadecanoyl-[acyl-carrier protein] + Acyl carrier protein + CO2  (cytosol)
   Genes: WP_010767253.1 or WP_034685445.1

29. 3-oxoacyl-[acyl-carrier-protein] reductase (n-C18:0) (3OAR180), EC 1.1.1.100
   3-Oxooctadecanoyl-[acyl-carrier protein] + H+ + NADPH ⇌ (R)-3-Hydroxyoctadecanoyl-[acyl-carrier protein] + NADP+  (cytosol)
   Genes: WP_010767252.1 or WP_010767625.1

30. 3-hydroxyacyl-[acyl-carrier-protein] dehydratase (n-C18:0) (3HAD180), EC 4.2.1.61
   (R)-3-Hydroxyoctadecanoyl-[acyl-carrier protein] → H2O + Trans-octadec-2-enoyl-[acyl-carrier protein]  (cytosol)
   Genes: WP_034685446.1

31. Enoyl-[acyl-carrier-protein] reductase (NADH) (n-C18:0) (EAR180x), EC 1.3.1.9
   H+ + NADH + Trans-octadec-2-enoyl-[acyl-carrier protein] → NAD+ + Octadecanoyl-ACP (n-C18:0ACP)  (cytosol)
   Genes: WP_010767610.1 or WP_010767864.1

32. Enoyl-[acyl-carrier-protein] reductase (NADPH) (n-C18:0) (EAR180y), EC 1.3.1.10
   H+ + NADPH + Trans-octadec-2-enoyl-[acyl-carrier protein] → NADP+ + Octadecanoyl-ACP (n-C18:0ACP)  (cytosol)
   Genes: WP_010767610.1

33. Acyl-[acyl-carrier-protein] synthetase (n-C14:0) (AACPS1), EC 6.2.1.20
   Acyl carrier protein + ATP + Tetradecanoate (n-C14:0) → AMP + Myristoyl-ACP (n-C14:0ACP) + Diphosphate  (cytosol)

34. Acyl-[acyl-carrier-protein] synthetase  (n-C14:1) (AACPS2), EC 6.2.1.20
   Acyl carrier protein + ATP + Tetradecenoate (n-C14:1) → AMP + Diphosphate + Cis-tetradec-7-enoyl-[acyl-carrier protein] (n-C14:1)  (cytosol)

35. 3-oxoacyl-[acyl-carrier-protein] synthase (n-C16:1) (3OAS161), EC 2.3.1.41
   H+ + Malonyl-[acyl-carrier protein] + Cis-tetradec-7-enoyl-[acyl-carrier protein] (n-C14:1) → 3-oxo-cis-palm-9-eoyl-[acyl-carrier protein] + Acyl carrier protein + CO2  (cytosol)
   Genes: WP_010767253.1 or WP_034685445.1

36. 3-oxoacyl-[acyl-carrier-protein] reductase (n-C16:1) (3OAR161), EC 1.1.1.100
   3-oxo-cis-palm-9-eoyl-[acyl-carrier protein] + H+ + NADPH → (R)-3-hydroxy-cis-palm-9-eoyl-[acyl-carrier protein] + NADP+  (cytosol)
   Genes: WP_010767252.1 or WP_010767625.1

37. 3-hydroxyacyl-[acyl-carrier-protein] dehydratase (n-C16:1) (3HAD161), EC 4.2.1.61
   (R)-3-hydroxy-cis-palm-9-eoyl-[acyl-carrier protein] → H2O + Trans-3-cis-9-palmitoleoyl-[acyl-carrier protein]  (cytosol)
   Genes: WP_034685446.1

38. Enoyl-[acyl-carrier-protein] reductase (NADH) (n-C16:1) (EAR161x), EC 1.3.1.9
   H+ + NADH + Trans-3-cis-9-palmitoleoyl-[acyl-carrier protein] → Cis-hexadec-9-enoyl-[acyl-carrier protein] (n-C16:1) + NAD+  (cytosol)
   Genes: WP_010767610.1 or WP_010767864.1

39. 3-oxoacyl-[acyl-carrier-protein] synthase (n-C18:1) (3OAS181), EC 2.3.1.179
   H+ + Cis-hexadec-9-enoyl-[acyl-carrier protein] (n-C16:1) + Malonyl-[acyl-carrier protein] → 3-oxo-cis-vacc-11-enoyl-[acyl-carrier protein] + Acyl carrier protein + CO2  (cytosol)
   Genes: WP_010767253.1 or WP_034685445.1

40. 3-oxoacyl-[acyl-carrier-protein] reductase (n-C18:1) (3OAR181), EC 1.1.1.100
   3-oxo-cis-vacc-11-enoyl-[acyl-carrier protein] + H+ + NADPH → (R)-3-hydroxy-cis-vacc-11-enoyl-[acyl-carrier protein] + NADP+  (cytosol)
   Genes: WP_010767252.1 or WP_010767625.1

41. 3-hydroxyacyl-[acyl-carrier-protein] dehydratase (n-C18:1) (3HAD181), EC 4.2.1.61
   (R)-3-hydroxy-cis-vacc-11-enoyl-[acyl-carrier protein] → H2O + Trans-3-cis-11-vacceoyl-[acyl-carrier protein]  (cytosol)
   Genes: WP_034685446.1

42. Enoyl-[acyl-carrier-protein] reductase (NADH) (n-C18:1) (EAR181x), EC 1.3.1.9
   H+ + NADH + Trans-3-cis-11-vacceoyl-[acyl-carrier protein] → NAD+ + Cis-octadec-11-enoyl-[acyl-carrier protein] (n-C18:1)  (cytosol)
   Genes: WP_010767610.1 or WP_010767864.1

43. Enoyl-[acyl-carrier-protein] reductase (NADPH) (n-C18:1) (EAR181y), EC 1.3.1.10
   H+ + NADPH + Trans-3-cis-11-vacceoyl-[acyl-carrier protein] → NADP+ + Cis-octadec-11-enoyl-[acyl-carrier protein] (n-C18:1)  (cytosol)
   Genes: WP_010767610.1

44. Acyl-[acyl-carrier-protein] synthetase  (n-C16:0) (AACPS3), EC 6.2.1.20
   Acyl carrier protein + ATP + Hexadecanoate (n-C16:0) → AMP + Palmitoyl-ACP (n-C16:0ACP) + Diphosphate  (cytosol)

45. Acyl-[acyl-carrier-protein] synthetase  (n-C16:1) (AACPS4)
   Acyl carrier protein + ATP + Hexadecenoate (n-C16:1) → AMP + Cis-hexadec-9-enoyl-[acyl-carrier protein] (n-C16:1) + Diphosphate  (cytosol)

46. Acyl-[acyl-carrier-protein] synthetase  (n-C18:1) (AACPS5)
   Acyl carrier protein + ATP + Octadecenoate (n-C18:1) → AMP + Cis-octadec-11-enoyl-[acyl-carrier protein] (n-C18:1) + Diphosphate  (cytosol)

47. Acyl-[acyl-carrier-protein] synthetase  (n-C18:0) (AACPS6), EC 6.2.1.20
   Acyl carrier protein + ATP + Octadecanoate (n-C18:0) → AMP + Octadecanoyl-ACP (n-C18:0ACP) + Diphosphate  (cytosol)

48. Acyl-[acyl-carrier-protein] synthetase  (n-C12:0) (AACPS7), EC 6.2.1.
   Acyl carrier protein + ATP + Dodecanoate (n-C12:0) → AMP + Dodecanoyl-ACP (n-C12:0ACP) + Diphosphate  (cytosol)

49. Enoyl-[acyl-carrier-protein] reductase (NADPH) (n-C16:1) (EAR161y), EC 1.3.1.10
   H+ + NADPH + Trans-3-cis-9-palmitoleoyl-[acyl-carrier protein] → Cis-hexadec-9-enoyl-[acyl-carrier protein] (n-C16:1) + NADP+  (cytosol)
   Genes: WP_010767610.1

50. Enoyl-[acyl-carrier-protein] reductase (NADPH) (n-C16:0) (EAR160y), EC 1.3.1.10
   H+ + NADPH + Trans-Hexadec-2-enoyl-[acyl-carrier protein] → NADP+ + Palmitoyl-ACP (n-C16:0ACP)  (cytosol)
   Genes: WP_010767610.1

51. Enoyl-[acyl-carrier-protein] reductase (NADPH) (n-C14:0) (EAR140y), EC 2.3.1.86
   H+ + NADPH + Trans-Tetradec-2-enoyl-[acyl-carrier protein] → Myristoyl-ACP (n-C14:0ACP) + NADP+  (cytosol)
   Genes: WP_010767610.1

52. Enoyl-[acyl-carrier-protein] reductase (NADPH) (n-C12:0) (EAR120y), EC 2.3.1.86
   H+ + NADPH + Trans-Dodec-2-enoyl-[acyl-carrier protein] → Dodecanoyl-ACP (n-C12:0ACP) + NADP+  (cytosol)
   Genes: WP_010767610.1

53. Enoyl-[acyl-carrier-protein] reductase (NADPH) (n-C10:0) (EAR100y), EC 2.3.1.86
   H+ + NADPH + Trans-Dec-2-enoyl-[acyl-carrier protein] → Decanoyl-ACP (n-C10:0ACP) + NADP+  (cytosol)
   Genes: WP_010767610.1

54. Trans-2-decenoyl-ACP isomerase (T2DECAI)
   Trans-Dec-2-enoyl-[acyl-carrier protein] ⇌ Cis-dec-3-enoyl-[acyl-carrier protein] (n-C10:1)  (cytosol)

55. 3-oxoacyl-[acyl-carrier-protein] synthase (n-C12:1) (3OAS121), EC 2.3.1.41
   Cis-dec-3-enoyl-[acyl-carrier protein] (n-C10:1) + H+ + Malonyl-[acyl-carrier protein] → 3-oxo-cis-dodec-5-enoyl-[acyl-carrier protein] + Acyl carrier protein + CO2  (cytosol)
   Genes: WP_010767253.1 or WP_034685445.1

56. 3-oxoacyl-[acyl-carrier-protein] reductase (n-C12:1) (3OAR121), EC 1.1.1.100
   3-oxo-cis-dodec-5-enoyl-[acyl-carrier protein] + H+ + NADPH → (R)-3-hydroxy-cis-dodec-5-enoyl-[acyl-carrier protein] + NADP+  (cytosol)
   Genes: WP_010767252.1 or WP_010767625.1

57. 3-hydroxyacyl-[acyl-carrier-protein] dehydratase (n-C12:1) (3HAD121), EC 4.2.1.61
   (R)-3-hydroxy-cis-dodec-5-enoyl-[acyl-carrier protein] → H2O + Trans-3-cis-5-dodecenoyl-[acyl-carrier protein]  (cytosol)
   Genes: WP_034685446.1

58. Enoyl-[acyl-carrier-protein] reductase (NADH) (n-C12:1) (EAR121x), EC 1.3.1.9
   H+ + NADH + Trans-3-cis-5-dodecenoyl-[acyl-carrier protein] → Cis-dodec-5-enoyl-[acyl-carrier protein] (n-C12:1) + NAD+  (cytosol)
   Genes: WP_010767610.1 or WP_010767864.1

59. 3-oxoacyl-[acyl-carrier-protein] synthase (n-C14:1) (3OAS141), EC 2.3.1.41
   Cis-dodec-5-enoyl-[acyl-carrier protein] (n-C12:1) + H+ + Malonyl-[acyl-carrier protein] → 3-oxo-cis-myristol-7-eoyl-[acyl-carrier protein] + Acyl carrier protein + CO2  (cytosol)
   Genes: WP_010767253.1 or WP_034685445.1

60. 3-oxoacyl-[acyl-carrier-protein] reductase (n-C14:1) (3OAR141), EC 1.1.1.100
   3-oxo-cis-myristol-7-eoyl-[acyl-carrier protein] + H+ + NADPH → (R)-3-hydroxy-cis-myristol-7-eoyl-[acyl-carrier protein] + NADP+  (cytosol)
   Genes: WP_010767252.1 or WP_010767625.1

61. 3-hydroxyacyl-[acyl-carrier-protein] dehydratase (n-C14:1) (3HAD141), EC 4.2.1.61
   (R)-3-hydroxy-cis-myristol-7-eoyl-[acyl-carrier protein] → H2O + Trans-3-cis-7-myristoleoyl-[acyl-carrier protein]  (cytosol)
   Genes: WP_034685446.1

62. Enoyl-[acyl-carrier-protein] reductase (NADH) (n-C14:1) (EAR141x), EC 1.3.1.9
   H+ + NADH + Trans-3-cis-7-myristoleoyl-[acyl-carrier protein] → NAD+ + Cis-tetradec-7-enoyl-[acyl-carrier protein] (n-C14:1)  (cytosol)
   Genes: WP_010767610.1 or WP_010767864.1

63. Enoyl-[acyl-carrier-protein] reductase (NADPH) (n-C14:1) (EAR141y), EC 1.3.1.10
   H+ + NADPH + Trans-3-cis-7-myristoleoyl-[acyl-carrier protein] → NADP+ + Cis-tetradec-7-enoyl-[acyl-carrier protein] (n-C14:1)  (cytosol)
   Genes: WP_010767610.1

64. Enoyl-[acyl-carrier-protein] reductase (NADPH) (n-C12:1) (EAR121y), EC 1.3.1.10
   H+ + NADPH + Trans-3-cis-5-dodecenoyl-[acyl-carrier protein] → Cis-dodec-5-enoyl-[acyl-carrier protein] (n-C12:1) + NADP+  (cytosol)
   Genes: WP_010767610.1

65. Fatty-acyl-ACP hydrolase (FA80ACPHi), EC 3.1.2.21
   H2O + Octanoyl-ACP (n-C8:0ACP) → Acyl carrier protein + H+ + Octanoate (n-C8:0)  (cytosol)

66. Enoyl-[acyl-carrier-protein] reductase (NADPH) (n-C8:0) (EAR80y), EC 2.3.1.86
   H+ + NADPH + Trans-Oct-2-enoyl-[acyl-carrier protein] → NADP+ + Octanoyl-ACP (n-C8:0ACP)  (cytosol)
   Genes: WP_010767610.1

67. Enoyl-[acyl-carrier-protein] reductase (NADPH) (n-C6:0) (EAR60y), EC 2.3.1.86
   H+ + NADPH + Trans-Hex-2-enoyl-[acyl-carrier protein] → Hexanoyl-ACP (n-C6:0ACP) + NADP+  (cytosol)
   Genes: WP_010767610.1

68. Enoyl-[acyl-carrier-protein] reductase (NADPH) (n-C4:0) (EAR40y), EC 2.3.1.86
   But-2-enoyl-[acyl-carrier protein] + H+ + NADPH → Butyryl-ACP (n-C4:0ACP) + NADP+  (cytosol)
   Genes: WP_010767610.1

69. D-alanine-D-alanine ligase (reversible) (ALAALAr), EC 6.3.2.4
   2 D-Alanine + ATP ⇌ ADP + D-Alanyl-D-alanine + H+ + Phosphate  (cytosol)
   Genes: WP_010769618.1

70. UDP-N-acetylmuramoyl-L-alanyl-D-glutamyl-meso-2,6-diaminopimeloyl-D-alanyl-D-alanine synthetase (UGMDDS), EC 6.3.2.10
   D-Alanyl-D-alanine + ATP + UDP-N-acetylmuramoyl-L-alanyl-D-gamma-glutamyl-meso-2,6-diaminopimelate → ADP + H+ + Phosphate + UDP-N-acetylmuramoyl-L-alanyl-D-glutamyl-meso-2,6-diaminopimeloyl-D-alanyl-D-alanine  (cytosol)
   Genes: WP_010768590.1 or WP_010769617.1

71. Phospho-N-acetylmuramoyl-pentapeptide-transferase (meso-2,6-diaminopimelate) (PAPPT3), EC 2.7.8.13
   Undecaprenyl phosphate + UDP-N-acetylmuramoyl-L-alanyl-D-glutamyl-meso-2,6-diaminopimeloyl-D-alanyl-D-alanine → Undecaprenyl-diphospho-N-acetylmuramoyl-L-alanyl-D-glutamyl-meso-2,6-diaminopimeloyl-D-alanyl-D-alanine + UMP  (cytosol)
   Genes: WP_010767159.1

72. UDP-N-acetylglucosamine-N-acetylmuramyl-(pentapeptide)pyrophosphoryl-undecaprenol N-acetylglucosamine transferase (UAGPT3), EC 2.4.1.227
   UDP-N-acetyl-D-glucosamine + Undecaprenyl-diphospho-N-acetylmuramoyl-L-alanyl-D-glutamyl-meso-2,6-diaminopimeloyl-D-alanyl-D-alanine → H+ + Undecaprenyl-diphospho-N-acetylmuramoyl-(N-acetylglucosamine)-L-ala-D-glu-meso-2,6-diaminopimeloyl-D-ala-D-ala + UDP  (cytosol)
   Genes: WP_010767161.1

73. Fatty-acid-CoA thioesterase (hexanoate) (FACOAE60)
   H2O + Hexanoyl-CoA (n-C6:0CoA) → CoA + H+ + Hexanoate (n-C6:0)  (cytosol)

74. Fatty-acid-CoA ligase (tetradecanoate transport via vectoral Co-A coupling) (FACOAL140t2pp)
   ATP [cytosol] + CoA [cytosol] + H+ [periplasm] + Tetradecanoate (n-C14:0) [periplasm] → AMP [cytosol] + H+ [cytosol] + Diphosphate [cytosol] + Tetradecanoyl-CoA (n-C14:0CoA) [cytosol]

75. Fatty-acid-CoA thioesterase (tetradecanoate) (FACOAE140), EC 3.1.2.2
   H2O + Tetradecanoyl-CoA (n-C14:0CoA) → CoA + H+ + Tetradecanoate (n-C14:0)  (cytosol)
   Genes: WP_010769345.1

76. Fatty-acid-CoA ligase (tetradecenoate transport via vectoral Co-A coupling) (FACOAL141t2pp)
   ATP [cytosol] + CoA [cytosol] + H+ [periplasm] + Tetradecenoate (n-C14:1) [periplasm] → AMP [cytosol] + H+ [cytosol] + Diphosphate [cytosol] + Tetradecenoyl-CoA (n-C14:1CoA) [cytosol]

77. Fatty-acid-CoA thioesterase (tetradecenoate) (FACOAE141)
   H2O + Tetradecenoyl-CoA (n-C14:1CoA) → CoA + H+ + Tetradecenoate (n-C14:1)  (cytosol)

78. Glucosamine-1-phosphate N-acetyltransferase (G1PACT), EC 2.3.1.157
   Acetyl-CoA + D-Glucosamine 1-phosphate → N-Acetyl-D-glucosamine 1-phosphate + CoA + H+  (cytosol)
   Genes: WP_010766912.1

79. UDP-N-acetylglucosamine diphosphorylase (UAGDP), EC 2.7.7.23
   N-Acetyl-D-glucosamine 1-phosphate + H+ + UTP → Diphosphate + UDP-N-acetyl-D-glucosamine  (cytosol)
   Genes: WP_010766912.1

80. UDP-N-acetylglucosamine 1-carboxyvinyltransferase (UAGCVT), EC 2.5.1.7
   Phosphoenolpyruvate + UDP-N-acetyl-D-glucosamine → Phosphate + UDP-N-acetyl-3-O-(1-carboxyvinyl)-D-glucosamine  (cytosol)
   Genes: WP_010767022.1 or WP_010769172.1

81. UDP-N-acetylenolpyruvoylglucosamine reductase (UAPGR), EC 1.3.1.98
   H+ + NADPH + UDP-N-acetyl-3-O-(1-carboxyvinyl)-D-glucosamine → NADP+ + UDP-N-acetylmuramate  (cytosol)
   Genes: WP_010769302.1

82. UDP-N-acetylmuramoyl-L-alanine synthetase (UAMAS), EC 6.3.2.8
   L-Alanine + ATP + UDP-N-acetylmuramate → ADP + H+ + Phosphate + UDP-N-acetylmuramoyl-L-alanine  (cytosol)
   Genes: WP_010767517.1

83. UDP-N-acetylmuramoyl-L-alanyl-D-glutamate synthetase (UAMAGS), EC 6.3.2.9
   ATP + D-Glutamate + UDP-N-acetylmuramoyl-L-alanine → ADP + H+ + Phosphate + UDP-N-acetylmuramoyl-L-alanyl-D-glutamate  (cytosol)
   Genes: WP_034685434.1

84. UDP-N-acetylmuramoyl-L-alanyl-D-glutamyl-meso-2,6-diaminopimelate synthetase (UAAGDS), EC 6.3.2.13
   Meso-2,6-Diaminoheptanedioate + ATP + UDP-N-acetylmuramoyl-L-alanyl-D-glutamate → ADP + H+ + Phosphate + UDP-N-acetylmuramoyl-L-alanyl-D-gamma-glutamyl-meso-2,6-diaminopimelate  (cytosol)
   Genes: WP_010766763.1 or WP_010769465.1

85. Alpha-D-glucose cytidylyltransferase (G1PCTYT), EC 2.7.7.33
   CTP + D-Glucose 1-phosphate + H+ ⇌ Diphosphate + CDP-glucose  (cytosol)

86. CDP glucose 4 6 dehydratase (CDPGLC46DH), EC 4.2.1.45
   CDP-glucose → H2O + CDP-4-dehydro-6-deoxy-D-glucose  (cytosol)

87. CDP 4 dehydro 6 deoxyglucose reductase (CDP4D6DGLCRx)
   H+ + NADH + CDP-4-dehydro-6-deoxy-D-glucose → H2O + NAD+ + CDP-4-dehydro-3-6-dideoxy-D-glucose  (cytosol)

88. CDP abequose synthase (CDPABEQS)
   H+ + NADH + CDP-4-dehydro-3-6-dideoxy-D-glucose → NAD+ + CDP-abequose  (cytosol)

89. Glucose-1-phosphate thymidylyltransferase (G1PTT), EC 2.7.7.24
   DTTP + D-Glucose 1-phosphate + H+ → DTDPglucose + Diphosphate  (cytosol)
   Genes: WP_010768368.1

90. DTDPglucose 4,6-dehydratase (TDPGDH), EC 4.2.1.46
   DTDPglucose → DTDP-4-dehydro-6-deoxy-D-glucose + H2O  (cytosol)
   Genes: WP_010768194.1 or WP_010768371.1 or WP_010770036.1

91. DTDP-4-dehydrorhamnose 3,5-epimerase (TDPDRE), EC 5.1.3.13
   DTDP-4-dehydro-6-deoxy-D-glucose → DTDP-4-dehydro-6-deoxy-L-mannose  (cytosol)
   Genes: WP_034685387.1

92. DTDP-4-dehydrorhamnose reductase (TDPDRR), EC 1.1.1.133
   DTDP-4-dehydro-6-deoxy-L-mannose + H+ + NADPH → DTDP-L-rhamnose + NADP+  (cytosol)
   Genes: WP_010768372.1

93. UTP-glucose-1-phosphate uridylyltransferase (irreversible) (GALUi), EC 2.7.7.9
   D-Glucose 1-phosphate + H+ + UTP → Diphosphate + UDPglucose  (cytosol)
   Genes: WP_010768373.1 or WP_010769134.1

94. Glutamine-fructose-6-phosphate transaminase (GF6PTA), EC 2.6.1.16
   D-Fructose 6-phosphate + L-Glutamine → D-Glucosamine 6-phosphate + L-Glutamate  (cytosol)
   Genes: WP_010767463.1 or WP_010768060.1

95. Phosphoglucosamine mutase (PGAMT), EC 5.4.2.10
   D-Glucosamine 1-phosphate ⇌ D-Glucosamine 6-phosphate  (cytosol)
   Genes: WP_010767462.1

96. Glutamate racemase (GLUR), EC 5.1.1.3
   D-Glutamate ⇌ L-Glutamate  (cytosol)
   Genes: WP_010767598.1

97. Mannose-1-phosphate guanylyltransferase (GDP) (MAN1PT2), EC 2.7.7.22
   GDP + H+ + D-Mannose 1-phosphate → GDP-D-mannose + Phosphate  (cytosol)

98. Murein D,D-carboxypeptidase (murein5p3p) (periplasm) (MDDCP5ex), EC 3.4.16.4
   H2O + Two linked disacharide pentapeptide and tripeptide murein units (uncrosslinked, middle of chain) → D-Alanine + Two linked disacharide tetrapeptide and tripeptide murein units (uncrosslinked, middle of chain)  (extracellular space)
   Genes: WP_010769091.1

99. Myo-inositol 1-phosphatase (MI1PP), EC 3.1.3.25
   H2O + 1D-myo-Inositol 1-phosphate → Myo-Inositol + Phosphate  (cytosol)
   Genes: WP_010767881.1 or WP_010768507.1

100. Murein polymerizing transglycosylase (MPTGex)
   2 Undecaprenyl-diphospho-N-acetylmuramoyl-(N-acetylglucosamine)-L-ala-D-glu-meso-2,6-diaminopimeloyl-D-ala-D-ala → 2 H+ + Two linked disacharide pentapeptide murein units (uncrosslinked, middle of chain) + 2 Undecaprenyl diphosphate  (extracellular space)
   Genes: WP_010770179.1

101. Murein crosslinking transpeptidase 1A:(A2pm->D-ala) (periplasm) (MCTP1Aex)
   Two linked disacharide pentapeptide murein units (uncrosslinked, middle of chain) → D-Alanine + Two disacharide linked murein units, pentapeptide crosslinked tetrapeptide (A2pm->D-ala) (middle of chain)  (extracellular space)
   Genes: WP_010770179.1

102. Murein D,D-carboxypeptidase (murein5px4p) (periplasm) (MDDCP1ex), EC 3.4.16.4
   H2O + Two disacharide linked murein units, pentapeptide crosslinked tetrapeptide (A2pm->D-ala) (middle of chain) → D-Alanine + Two disacharide linked murein units, tetrapeptide corsslinked tetrapeptide (A2pm->D-ala) (middle of chain)  (extracellular space)
   Genes: WP_010769091.1

103. Murein crosslinking transpeptidase 1B:(A2pm->A2pm) (periplasm) (MCTP1Bex)
   Two linked disacharide pentapeptide murein units (uncrosslinked, middle of chain) → D-Alanyl-D-alanine + Two disacharide linked murein units, pentapeptide corsslinked tripeptide (A2pm->A2pm) (middle of chain)  (extracellular space)
   Genes: WP_010770179.1

104. Murein D,D-carboxypeptidase (murein5p5p) (periplasm) (MDDCP3ex), EC 3.4.16.4
   H2O + Two linked disacharide pentapeptide murein units (uncrosslinked, middle of chain) → D-Alanine + Two linked disacharide pentapeptide and tetrapeptide murein units (uncrosslinked, middle of chain)  (extracellular space)
   Genes: WP_010769091.1

105. Murein D,D-carboxypeptidase (murein5p4p) (periplasm) (MDDCP4ex), EC 3.4.16.4
   H2O + Two linked disacharide pentapeptide and tetrapeptide murein units (uncrosslinked, middle of chain) → D-Alanine + Two linked disacharide tetrapeptide murein units (uncrosslinked, middle of chain)  (extracellular space)
   Genes: WP_010769091.1

106. Murein polymerizing transglycosylase 2 (three linked units) (MPTG2ex)
   Two linked disacharide pentapeptide murein units (uncrosslinked, middle of chain) + Undecaprenyl-diphospho-N-acetylmuramoyl-(N-acetylglucosamine)-L-ala-D-glu-meso-2,6-diaminopimeloyl-D-ala-D-ala → H+ + Three linked disacharide pentapeptide murein units (uncrosslinked, middle of chain) + Undecaprenyl diphosphate  (extracellular space)
   Genes: WP_010770179.1

107. Murein crosslinking transpeptidase 1A:(A2pm->D-ala) (periplasm) (MCTP2Aex)
   Three linked disacharide pentapeptide murein units (uncrosslinked, middle of chain) → 2 D-Alanine + Three disacharide linked murein units (pentapeptide crosslinked tetrapeptide (A2pm->D-ala) tetrapeptide corsslinked tetrapeptide (A2pm->D-ala)) (middle of chain)  (extracellular space)
   Genes: WP_010770179.1

108. Murein D,D-carboxypeptidase (murein5px4px4p) (periplasm) (MDDCP2ex), EC 3.4.16.4
   H2O + Three disacharide linked murein units (pentapeptide crosslinked tetrapeptide (A2pm->D-ala) tetrapeptide corsslinked tetrapeptide (A2pm->D-ala)) (middle of chain) → D-Alanine + Three disacharide linked murein units (tetrapeptide crosslinked tetrapeptide (A2pm->D-ala) & tetrapeptide corsslinked tetrapeptide (A2pm->D-ala)) (middle of chain)  (extracellular space)
   Genes: WP_010769091.1

109. Undecaprenyl-diphosphatase (periplasm) (UDCPDPex)
   H2O + Undecaprenyl diphosphate → H+ + Phosphate + Undecaprenyl phosphate  (extracellular space)
   Genes: WP_010768482.1

110. O-antigen Acetyl-Transferase (OACT)
   Acetyl-CoA + Undecaprenyl diphosphate galactose-rhamnose-mannose-abequose → CoA + Undecaprenyl diphosphate galactose-rhamnose-mannose-abequose-acetyl  (cytosol)

111. Undecaprenyl-diphosphatase (UDCPDP)
   H2O + Undecaprenyl diphosphate → H+ + Phosphate + Undecaprenyl phosphate  (cytosol)
   Genes: WP_010768482.1